Generated by homology with MetaCyc database (JunGeng/Microbiota-D3): UDP-N-acetyl-D-glucosamine biosynthesis II
Organism: Streptococcus parasanguinis ATCC 15912
4 reactions and 5 genes.

1. glucokinase;alpha-D-glucopyranose 6-kinase;ATP:D-glucose 6-phosphotransferase;hexokinase (GLUCOKIN-RXN), EC 2.7.1.1, 2.7.1.2
   ATP + D-Glucose -> ADP + D-glucose-6-phosphate + H+  (system)
   Genes: HMPREF0833_RS02945 or HMPREF0833_RS07675

2. phosphohexose isomerase;phosphoglucose isomerase;glucose-6-phosphate isomerase;Glucose-6-phosphate isomerase;glucose 6-phosphate isomerase (PGLUCISOM-RXN), EC 5.3.1.9
   D-glucose-6-phosphate <-> beta-D-fructofuranose 6-phosphate  (system)
   Genes: HMPREF0833_RS06580

3. glutamine:fructose-6-phosphate amidotransferase;D-glucosamine-6-phosphate synthase;glutaminemdashfructose-6-phosphate transaminase;glucosamine:fructose-6-phosphate aminotransferase;L-glutaminemdashD-fructose-6-phosphate aminotransferase;glucosamine-fructose-6-phosphate aminotransferase (L-GLN-FRUCT-6-P-AMINOTRANS-RXN), EC 2.6.1.16
   beta-D-fructofuranose 6-phosphate + L-glutamine <-> D-Glucosamine phosphate + L-glutamate  (system)
   Genes: glmS

4. UDP-N-acetylglucosamine pyrophosphorylase;N-acetylglucosamine-1-phosphate uridylyltransferase;N-acetylglucosamine-1-phosphate uridyltransferase;UDP-N-acetylglucosamine diphosphorylase (NAG1P-URIDYLTRANS-RXN), EC 2.7.7.23
   N-acetyl-alpha-D-glucosamine 1-phosphate + H+ + UTP -> diphosphate + UDP-N-acetyl-alpha-D-glucosamine  (system)
   Genes: glmU

Genes: glmS, HMPREF0833_RS02945, HMPREF0833_RS07675, HMPREF0833_RS06580, glmU